One subsystem of SRR9220299.asm1 (Gibbons-Lab/2021_microbiome_course_data), a genome-scale metabolic model of an organism or community that the file does not name: 30 reactions and 19 genes.
The model file names no subsystems; reactions are grouped by the subsystem or pathway that their identifiers have in BiGG, VMH, KEGG or MetaCyc, so a group may be only a fragment of its pathway.

- 1,2-Dihydroxy-5-(methylthio)pent-1-en-3-one + O2 => 4-Methylthio-2-oxobutanoate + Formate + H+ in the cytosol. Acireductone dioxygenase (EC 1.13.11.54), no gene assigned.
- 4-Methylthio-2-oxobutanoate + L-Glutamate <=> 2-Oxoglutarate + H+ + L-Methionine in the cytosol. Methionine transaminase (EC 2.6.1.5, 2.6.1.57), encoded by k141_445_22.
- ATP + H2O + L-Methionine => S-Adenosyl-L-methionine + Phosphate + Diphosphate in the cytosol. Methionine adenosyltransferase (EC 2.5.1.6), encoded by k141_207_9.
- S-Adenosyl-L-methionine + Cytosine <=> 5-Methylcytosine + S-Adenosyl-L-homocysteine + H+ in the cytosol. Cytosine 5 methyltransferase (EC 2.1.1.37), no gene assigned.
- S-Adenosyl-L-homocysteine + H2O => Adenine + S-Ribosyl-L-homocysteine in the cytosol. S-adenosylhomocysteine nucleosidase (EC 3.2.2.9), encoded by k141_243_107 or k141_367_154.
- S-Ribosyl-L-homocysteine => 4,5-dihydroxy-2,3-pentanedione + L-Homocysteine in the cytosol. S-ribosylhomocysteine cleavage enzyme (EC 4.4.1.21), encoded by k141_367_159.
- 4,5-dihydroxy-2,3-pentanedione => (2R,4S)-2-methyl-2,4-dihydroxydihydrofuran-3-one in the cytosol. 4,5-dihydroxy-2,3-pentanedione cyclization (spontaneous), spontaneous (no gene).
- H2O + (2R,4S)-2-methyl-2,4-dihydroxydihydrofuran-3-one => (2R,4S)-2-methyl-2,3,3,4-tetrahydroxytetrahydrofuran in the cytosol. (2R,4S)-2-methyl-2,3,3,4-tetrahydroxytetrahydrofuran synthesis (spontaneous), spontaneous (no gene).
- S-Adenosyl-L-homocysteine + H2O <=> Adenosine + L-Homocysteine in the cytosol. Adenosylhomocysteinase (EC 3.3.1.1), encoded by k141_367_122.
- L-Homocysteine + L-Serine => L-Cystathionine + H2O in the cytosol. Cystathionine beta synthase (EC 4.2.1.22), encoded by k141_367_163.
- L-Cystathionine + H2O => 2-Oxobutanoate + L-Cysteine + Ammonium in the cytosol. Cystathionine g lyase (EC 4.4.1.1), encoded by k141_248_50 or k141_285_20 or k141_367_162.
- O Acetyl L homoserine + L-Cysteine <=> Acetate + L-Cystathionine + H+ in the cytosol. Metb1 (rev) (EC 2.5.1.48), encoded by k141_248_50.
- Acetate + H+ + L-Homocysteine + Sulfite + Oxidized thioredoxin => O Acetyl L homoserine + Reduced thioredoxin + Thiosulfate in the cytosol. HCYSS2, encoded by k141_69_33.
- O Acetyl L homoserine + Methanethiol => Acetate + H+ + L-Methionine in the cytosol. O acetylhomoserine  thiol  lyase (EC 2.5.1.49), encoded by k141_69_33.
- H2O + L-Methionine => 2-Oxobutanoate + Methanethiol + Ammonium in the cytosol. Methionine g lyase (EC 4.4.1.11), encoded by k141_248_50 or k141_367_162 or k141_69_33.
- L-Homocysteine + 5 Methyltetrahydropteroyltri L glutamate C25H36N8O12 <=> Tetrahydropteroyltri L glutamate C24H34N8O12 + L-Methionine in the cytosol. MS_1, encoded by k141_367_37.
- O Acetyl L homoserine + Hydrogen sulfide => Acetate + H+ + L-Homocysteine in the cytosol. O acetylhomoserine  thiol  lyase (EC 2.5.1.49), encoded by k141_248_50 or k141_367_162 or k141_69_33.
- S-Adenosyl-L-methionine + L-Homocysteine => S-Adenosyl-L-homocysteine + H+ + L-Methionine in the cytosol. Homocysteine S-methyltransferase (EC 2.1.1.10), encoded by k141_205_25.
- L-Homocysteine + S-Methyl-L-methionine => H+ + 2 L-Methionine in the cytosol. Homocysteine Methyltransferase (EC 2.1.1.10), no gene assigned.
- 5-Methyltetrahydrofolate + L-Homocysteine => H+ + L-Methionine + 5,6,7,8-Tetrahydrofolate in the cytosol. Methionine synthase (EC 2.1.1.13), encoded by k141_247_5.
- L-Homocysteine + 5 Methyltetrahydropteroyltri L glutamate C25H36N8O12 => Tetrahydropteroyltri L glutamate C24H34N8O12 + L-Methionine in the cytosol. 5 methyltetrahydropteroyltriglutamate homocysteine S methyltransferase (EC 2.1.1.14), encoded by k141_247_5.
- Hydrogen sulfide + O-Succinyl-L-homoserine <=> L-Homocysteine + Succinate + H+ in the cytosol. O succinylhomoserine lyase  H2S (EC 2.5.1.-, 2.5.1.48), encoded by k141_248_50 or k141_367_162.
- Hydrogen sulfide + O-Succinyl-L-homoserine <=> H+ + L-Homocysteine + Succinate in the cytosol. O-succinylhomoserine lyase (H2S) (EC 2.5.1.-, 2.5.1.48), encoded by k141_248_50 or k141_69_33.
- L-Methionine Sulfoxide + Reduced thioredoxin => H2O + L-Methionine + Oxidized thioredoxin in the cytosol. L-methionine-S-oxide reductase (EC 1.8.4.13, 1.8.4.14), encoded by k141_192_2.
- L-methionine-R-sulfoxide + Reduced thioredoxin => H2O + L-Methionine + Oxidized thioredoxin in the cytosol. L-methionine-R-sulfoxide reductase (EC 1.8.4.14), encoded by k141_192_2.
- L-Cystathionine + H2O => L-Homocysteine + Ammonium + Pyruvate in the cytosol. Cystathionine b-lyase (EC 4.4.1.8), encoded by k141_223_27 or k141_248_50 or k141_250_5 or k141_335_21.
- L-Cysteine + O-Succinyl-L-homoserine => L-Cystathionine + H+ + Succinate in the cytosol. O-succinylhomoserine lyase (L-cysteine) (EC 2.5.1.48), encoded by k141_248_50 or k141_367_162 or k141_69_33.
- Acetyl-CoA + L-Homoserine => O Acetyl L homoserine + CoA in the cytosol. Homoserine O trans acetylase (EC 2.3.1.31), encoded by k141_243_62 or k141_69_33.
- L-Homoserine + Succinyl-CoA => CoA + O-Succinyl-L-homoserine in the cytosol. Homoserine O-succinyltransferase (EC 2.3.1.46), encoded by k141_243_62.
- H2O + O-Succinyl-L-homoserine => 2-Oxobutanoate + H+ + Ammonium + Succinate in the cytosol. O succinylhomoserine lyase  elimination   reversible (EC 2.5.1.48, 4.2.99.9), encoded by k141_248_50 or k141_367_162.

Genes: k141_243_107, k141_367_154, k141_367_122, k141_69_33, k141_248_50, k141_367_162, k141_445_22, k141_285_20, k141_223_27, k141_250_5, k141_335_21, k141_367_163, k141_205_25, k141_243_62, k141_207_9, k141_247_5, k141_192_2, k141_367_37, k141_367_159

Subsystem: Methionine Metabolism